KBase model GCF_000013105.1: Glyoxylate and dicarboxylate metabolism
Organism: Moorella thermoacetica ATCC 39073
8 reactions and 9 genes.
The model file names no subsystems; reactions are grouped by the subsystem or pathway that their identifiers have in BiGG, VMH, KEGG or MetaCyc, so a group may be only a fragment of its pathway.

- Tartrate -> H2O + Oxaloacetate in the cytosol. (R,R)-tartrate hydro-lyase (oxaloacetate-forming) (EC 4.2.1.32), encoded by Moth_2282 or Moth_2283.
- 4-Hydroxy-2-oxoglutarate <-> Pyruvate + Glyoxalate in the cytosol. 4-hydroxy-2-oxoglutarate glyoxylate-lyase (pyruvate-forming) (EC 4.1.3.16, 4.1.3.42), encoded by Moth_0420.
- NADP + Glycolate <-> NADPH + Glyoxalate + H+ in the cytosol. Glycolate:NADP+ oxidoreductase (EC 1.1.1.26, 1.1.1.79), encoded by Moth_1954.
- NAD + Glycolate <-> NADH + Glyoxalate + H+ in the cytosol. Glycolate:NAD+ oxidoreductase (EC 1.1.1.26, 1.1.1.29, 1.1.99.14), encoded by Moth_1954.
- 2 L-Glutamate + 2 Oxidizedferredoxin <-> 2-Oxoglutarate + L-Glutamine + 2 H+ + 2 Reducedferredoxin in the cytosol. L-Glutamate:ferredoxin oxidoreductase (transaminating) (EC 1.4.7.1), encoded by Moth_2018.
- NAD + Formate -> NADH + CO2 in the cytosol. Formate:NAD+ oxidoreductase (EC 1.17.1.9, 1.2.1.2), encoded by Moth_0452 or Moth_0450 or Moth_2175.
- H2O + NAD + Glycolaldehyde -> NADH + 2 H+ + Glycolate in the cytosol. glycolaldehyde:NAD+ oxidoreductase (EC 1.2.1.21), no gene assigned.
- O2 + Glycolate -> H2O2 + Glyoxalate in the cytosol. Glycolate:oxygen 2-oxidoreductase (EC 1.1.3.15), encoded by Moth_2307.

Genes: Moth_2282, Moth_2283, Moth_1954, Moth_2307, Moth_0420, Moth_2018, Moth_0452, Moth_0450, Moth_2175